One subsystem of filtered-Reactions.tbl (DriesClose/Validation-PaRMMoSaHN), a genome-scale metabolic model of an organism or community that the file does not name: 4 reactions and 3 genes.

reaction | equation | compartment | EC | gene rule | PMID
L-2-Aminoadipate-6-semialdehyde:NAD(P)+ 6-oxidoreductase | PPi + alpha-Aminoadipoyl-C6-AMP -> ATP + L-2-Aminoadipate | cytosol | 1.2.1.31 | OCPOBL_06040 | -
L-2-Aminoadipate:2-oxoglutarate aminotransferase | 2-Oxoglutarate + L-2-Aminoadipate <-> L-Glutamate + 2-Oxoadipate | cytosol | 2.6.1.39 | OCPOBL_06620 or OCPOBL_06625 | -
L-2-Aminoadipate-6-semialdehyde:NAD+ 6-oxidoreductase | H2O + NAD + 2-Aminoadipate 6-semialdehyde <-> 2 H+ + NADH + L-2-Aminoadipate | cytosol | 1.2.1.31 | OCPOBL_06040 | -
L-2-Aminoadipate-6-semialdehyde:NADP+ 6-oxidoreductase | H2O + NADP + 2-Aminoadipate 6-semialdehyde <-> 2 H+ + NADPH + L-2-Aminoadipate | cytosol | 1.2.1.31 | OCPOBL_06040 | -

Genes: OCPOBL_06620, OCPOBL_06625, OCPOBL_06040

Subsystem: L-lysine degradation XI (mammalian)